A KEGG organism pathway
Organism: Bordetella genomosp. 13 (Prokaryotes > Bacteria > Betaproteobacteria > Bordetella)
Derived from the reference map by orthology, which does not show that the pathway is active here.
Only part of this genome's gene assignments is listed here.

Reactions
- 1D-myo-Inositol 3-phosphate => myo-Inositol. 1D-myo-Inositol 3-phosphate + H2O <=> myo-Inositol + Orthophosphate (R01187, EC 3.1.3.25). Catalysed by myo-inositol-1(or 4)-monophosphatase: CAL15_11820, CAL15_19860.
- Inositol 1-phosphate => myo-Inositol. Inositol 1-phosphate + H2O <=> myo-Inositol + Orthophosphate (R01185, EC 3.1.3.25). Catalysed by myo-inositol-1(or 4)-monophosphatase: CAL15_11820, CAL15_19860.
- 3-Oxopropanoate => Acetyl-CoA. 3-Oxopropanoate + CoA + NAD+ <=> Acetyl-CoA + CO2 + NADH + H+ (R00705, EC 1.2.1.18, 1.2.1.27). Catalysed by malonate-semialdehyde dehydrogenase (acetylating) / methylmalonate-semialdehyde dehydrogenase: CAL15_04185.
- 3-Oxopropanoate => Acetyl-CoA. 3-Oxopropanoate + CoA + NADP+ <=> Acetyl-CoA + CO2 + NADPH + H+ (R00706, EC 1.2.1.18). Catalysed by malonate-semialdehyde dehydrogenase (acetylating) / methylmalonate-semialdehyde dehydrogenase: CAL15_04185.
- myo-Inositol 4-phosphate => myo-Inositol. myo-Inositol 4-phosphate + H2O <=> myo-Inositol + Orthophosphate (R01186, EC 3.1.3.25). Catalysed by myo-inositol-1(or 4)-monophosphatase: CAL15_11820, CAL15_19860.

This pathway is Inositol phosphate metabolism - Bordetella genomosp. 13.
KEGG pathway bgm00562
Class: Metabolism > Carbohydrate metabolism
